Reactions with no subsystem in Lactiplantibacillus plantarum (part 1 of 2)
Subsystem of Lactobacillus plantarum strain CIF17A4 (Tjmoutinho/Lactobacillus), a genome-scale metabolic model of Lactiplantibacillus plantarum. It holds 285 reactions and 243 genes.

1. N-Acyl-L-aspartate amidohydrolase (rxn00390_c), EC 3.5.1.15
   H2O + N-Acyl-L-aspartate <-> L-Aspartate + Carboxylic acid  (cytosol)
   Genes: 1590_._342_._peg_._1660

2. aminopeptidase (rxn12637_c), EC 3.4.13.18
   H2O + gly-asp-L <-> Glycine + L-Aspartate  (cytosol)
   Genes: 1590_._342_._peg_._1458 or 1590_._342_._peg_._223

3. Gly-Phe aminopeptidase (rxn12846_c), EC 3.4.11.2
   H2O + Gly-Phe <-> Glycine + L-Phenylalanine  (cytosol)
   Genes: 1590_._342_._peg_._1458 or 1590_._342_._peg_._223

4. aminopeptidase (rxn12641_c), EC 3.4.13.18
   H2O + L-alanylglycine <-> Glycine + L-Alanine  (cytosol)
   Genes: 1590_._342_._peg_._1458 or 1590_._342_._peg_._223

5. Gly-Try aminopeptidase (rxn12847_c), EC 3.4.11.2
   H2O + Gly-Tyr <-> Glycine + L-Tyrosine  (cytosol)
   Genes: 1590_._342_._peg_._1458 or 1590_._342_._peg_._223

6. aminopeptidase (rxn12646_c), EC 3.4.13.18
   H2O + Gly-Gln <-> Glycine + L-Glutamine  (cytosol)
   Genes: 1590_._342_._peg_._1458 or 1590_._342_._peg_._223

7. Gly-Cys aminopeptidase (rxn12844_c), EC 3.4.11.2
   H2O + Gly-Cys <-> Glycine + L-Cysteine  (cytosol)
   Genes: 1590_._342_._peg_._1458 or 1590_._342_._peg_._223

8. methionyl aminopeptidase (rxn12634_c)
   H2O + gly-glu-L <-> L-Glutamate + Glycine  (cytosol)
   Genes: 1590_._342_._peg_._1458 or 1590_._342_._peg_._223

9. 10-Formyltetrahydrofolate:L-glutamate ligase (ADP-forming) (rxn01210_c), EC 6.3.2.12, 6.3.2.17
   ATP + L-Glutamate + 10-Formyltetrahydrofolate -> ADP + Phosphate + H+ + 10-Formyl-THF-L-glutamate  (cytosol)
   Genes: (1590_._342_._peg_._1992 or 1590_._342_._peg_._2562) and (1590_._342_._peg_._1992 or 1590_._342_._peg_._2562)

10. methionyl aminopeptidase (rxn12640_c)
   H2O + ala-L-glu-L <-> L-Glutamate + L-Alanine  (cytosol)
   Genes: 1590_._342_._peg_._1458 or 1590_._342_._peg_._223

11. 4-Hydroxy-L-glutamate:2-oxoglutarate aminotransferase (rxn02339_c), EC 2.6.1.23
   2-Oxoglutarate + 4-Hydroxy-L-glutamate <-> L-Glutamate + 4-Hydroxy-2-oxoglutarate  (cytosol)
   Genes: 1590_._342_._peg_._1609 or 1590_._342_._peg_._1610 or 1590_._342_._peg_._2898 or 1590_._342_._peg_._623 or 1590_._342_._peg_._72 or 1590_._342_._peg_._74 or 1590_._342_._peg_._919

12. ATP:L-glutamate 1-phosphotransferase (rxn00181_c), EC 2.7.2.13
   ATP + L-Glutamate + H+ <-> ADP + L-Glutamyl 1-phosphate  (cytosol)
   Genes: 1590_._342_._peg_._1310

13. GramPositiveBiomass auto biomass (bio1)
   41.2914 ATP + 0.00793966 NAD + 0.00793966 NADP + 0.00793966 CoA + 0.00793966 FAD + 0.00793966 Pyridoxal phosphate + 0.00793966 S-Adenosyl-L-methionine + 0.261005 L-Glutamate + 0.00793966 Heme + 0.00793966 Mn2+ + 0.409331 Glycine + 0.00793966 Zn2+ + 0.267561 L-Alanine + 0.0424026 GTP + 0.323695 L-Lysine + 0.148326 L-Aspartate + 0.00793966 GSH + 0.00793966 Sulfate + 0.193398 L-Arginine + 0.0261242 CTP + 0.261005 L-Glutamine + 0.216753 L-Serine + 0.00793966 TPP + 0.00793966 Cu2+ + 0.113498 L-Methionine + 0.0282247 UTP + 0.00793966 Ca2+ + 0.0544956 L-Tryptophan + 0.176189 L-Phenylalanine + 41.257 H+ + 0.11104 L-Tyrosine + 0.056954 L-Cysteine + 0.00793966 Tetrahydrofolate + 0.00793966 Cl- + 0.34746 L-Leucine + 0.0147435 dATP + 0.00793966 Putrescine + 0.0819482 L-Histidine + 0.161028 L-Proline + 0.148326 L-Asparagine + 0.00793966 Co2+ + 0.307716 L-Valine + 0.186842 L-Threonine + 0.00793966 Calomide + 0.00793966 10-Formyltetrahydrofolate + 0.00793966 K+ + 0.00793966 Riboflavin + 0.0121313 dGTP + 0.00793966 Mg + 0.00793966 Spermidine + 0.270429 L-Isoleucine + 0.00793966 5-Methyltetrahydrofolate + 0.0121313 dCTP + 0.0147435 TTP + 0.00793966 Siroheme + 0.00180606 Bactoprenyl diphosphate + 0.00793966 Fe2+ + 0.00793966 fe3 + 0.00180606 tcam + 0.00793966 ACP + 0.00793966 2-Demethylmenaquinone 8 + 0.00793966 Menaquinone 8 + 0.00858713 phosphatidylethanolamine dioctadecanoyl + 0.00858713 Phosphatidylglycerol dioctadecanoyl + 0.00793966 Ubiquinone-8 + 0.00180606 Peptidoglycan polymer (n subunits) + 0.00180606 glycerol teichoic acid (n=45), linked, unsubstituted + 0.00180606 glycerol teichoic acid (n=45), linked, D-ala substituted + 0.00180606 glycerol teichoic acid (n=45), linked, glucose substituted + 0.00858713 Diisoheptadecanoylphosphatidylethanolamine + 0.00858713 Dianteisoheptadecanoylphosphatidylethanolamine + 0.00858713 Diisoheptadecanoylphosphatidylglycerol + 0.00858713 Dianteisoheptadecanoylphosphatidylglycerol + 0.00180606 Stearoyllipoteichoic acid (n=24), linked, unsubstituted + 0.00180606 Isoheptadecanoyllipoteichoic acid (n=24), linked, unsubstituted + 0.00180606 Anteisoheptadecanoyllipoteichoic acid (n=24), linked, unsubstituted + 0.00180606 Stearoyllipoteichoic acid (n=24), linked, glucose substituted + 0.00180606 Isoheptadecanoyllipoteichoic acid (n=24), linked, glucose substituted + 0.00180606 Anteisoheptadecanoyllipoteichoic acid (n=24), linked, glucose substituted + 0.00180606 Stearoyllipoteichoic acid (n=24), linked, N-acetyl-D-glucosamine + 0.00180606 Isoheptadecanoyllipoteichoic acid (n=24), linked, N-acetyl-D-glucosamine + 0.00180606 Anteisoheptadecanoyllipoteichoic acid (n=24), linked, N-acetyl-D-glucosamine + 0.00180606 Stearoyllipoteichoic acid (n=24), linked, D-alanine substituted + 0.00180606 Isoheptadecanoyllipoteichoic acid (n=24), linked, D-alanine substituted + 0.00180606 Anteisoheptadecanoyllipoteichoic acid (n=24), linked, D-alanine substituted + 0.00858713 Stearoylcardiolipin (B. subtilis) + 0.00858713 Isoheptadecanoylcardiolipin (B. subtilis) + 0.00858713 Anteisoheptadecanoylcardiolipin (B. subtilis) + Protein biosynthesis + DNA replication + RNA transcription -> 45.354 H2O + 41.257 ADP + 41.2491 Phosphate + 0.184896 PPi + 0.00793966 Dimethylbenzimidazole + 0.00793966 Cobinamide + Biomass + 0.00793966 apo-ACP + 0.00722423 Peptidoglycan polymer (n-1 subunits)  (cytosol)

14. Teichoic acid (glucose substituted) export (rxn10195_c), EC 3.6.3.40
   Prenol-45n teichoic acid-glucose substituted + Peptidoglycan polymer (n-1 subunits) <-> H+ + Undecaprenylphosphate + glycerol teichoic acid (n=45), linked, glucose substituted  (cytosol)
   Genes: 1590_._342_._peg_._1372 and 1590_._342_._peg_._1373

15. Teichoic acid (unsubstituted) export (rxn10194_c), EC 3.6.3.40
   Prenol-45n teichoic acid + Peptidoglycan polymer (n-1 subunits) <-> H+ + Undecaprenylphosphate + glycerol teichoic acid (n=45), linked, unsubstituted  (cytosol)
   Genes: 1590_._342_._peg_._1372 and 1590_._342_._peg_._1373

16. Teichoic acid (D-alanine substituted) export (rxn10196_c), EC 3.6.3.40
   Prenol-45n teichoic acid-alanine substituted + Peptidoglycan polymer (n-1 subunits) <-> H+ + Undecaprenylphosphate + glycerol teichoic acid (n=45), linked, D-ala substituted  (cytosol)
   Genes: 1590_._342_._peg_._1372 and 1590_._342_._peg_._1373

17. Peptidoglycan subunit synthesis (rxn10199_c)
   Undecaprenyl-diphospho-N-acetylmuramoyl--N-acetylglucosamine-L-ala-D-glu-meso-2-6-diaminopimeloyl-D-ala-D-ala + Peptidoglycan polymer (n-1 subunits) <-> Bactoprenyl diphosphate + Peptidoglycan polymer (n subunits)  (cytosol)
   Genes: 1590_._342_._peg_._634 or 1590_._342_._peg_._77

18. methionyl aminopeptidase (rxn12644_c)
   H2O + ala-L-Thr-L <-> L-Alanine + L-Threonine  (cytosol)
   Genes: 1590_._342_._peg_._1458 or 1590_._342_._peg_._223

19. aminopeptidase (rxn12639_c), EC 3.4.13.18
   H2O + Ala-Gln <-> L-Alanine + L-Glutamine  (cytosol)
   Genes: 1590_._342_._peg_._1458 or 1590_._342_._peg_._223

20. aminopeptidase (rxn12633_c), EC 3.4.13.18
   H2O + ala-L-asp-L <-> L-Alanine + L-Aspartate  (cytosol)
   Genes: 1590_._342_._peg_._1458 or 1590_._342_._peg_._223

21. aminopeptidase (rxn12642_c), EC 3.4.13.18
   H2O + Ala-His <-> L-Alanine + L-Histidine  (cytosol)
   Genes: 1590_._342_._peg_._1458 or 1590_._342_._peg_._223

22. methionyl aminopeptidase (rxn12636_c)
   H2O + H+ + met-L-ala-L <-> L-Alanine + L-Methionine  (cytosol)
   Genes: 1590_._342_._peg_._1458 or 1590_._342_._peg_._223

23. aminopeptidase (rxn12635_c), EC 3.4.13.18
   H2O + Gly-Met <-> Glycine + L-Methionine  (cytosol)
   Genes: 1590_._342_._peg_._1458 or 1590_._342_._peg_._223

24. Gly-Leu aminopeptidase (rxn12845_c), EC 3.4.11.2
   H2O + Gly-Leu <-> Glycine + L-Leucine  (cytosol)
   Genes: 1590_._342_._peg_._1458 or 1590_._342_._peg_._223

25. Glycodeoxycholate amidohydrolase (rxn03094_c), EC 3.5.1.24
   H2O + Glycodeoxycholate <-> Glycine + Deoxycholate  (cytosol)
   Genes: 1590_._342_._peg_._806

26. methionyl aminopeptidase (rxn12645_c)
   H2O + gly-asn-L <-> Glycine + L-Asparagine  (cytosol)
   Genes: 1590_._342_._peg_._1458 or 1590_._342_._peg_._223

27. Taurodeoxycholate amidohydrolase (rxn03095_c), EC 3.5.1.24
   H2O + Taurodeoxycholate <-> Taurine + Deoxycholate  (cytosol)
   Genes: 1590_._342_._peg_._806

28. L-Histidinol:NAD+ oxidoreductase (rxn00859_c), EC 1.1.1.23
   H2O + 2 NAD + L-Histidinol <-> 2 NADH + 3 H+ + L-Histidine  (cytosol)
   Genes: 1590_._342_._peg_._2251

29. thiazole phosphate synthesis (rxn09310_c)
   ATP + L-Tyrosine + L-Cysteine + 1-deoxy-D-xylulose5-phosphate -> H2O + CO2 + PPi + AMP + L-Alanine + 2 H+ + 4-Methyl-5--2-phosphoethyl-thiazole + 4-Hydroxy-benzylalcohol  (cytosol)
   Genes: 1590_._342_._peg_._1746

30. O-Succinyl-L-homoserine succinate-lyase (adding cysteine) (rxn01816_c), EC 2.5.1.48
   Succinate + H+ + Cystathionine <-> L-Cysteine + O-Succinyl-L-homoserine  (cytosol)
   Genes: 1590_._342_._peg_._1644

31. O-Acylcarnitine acylhydrolase (rxn06062_c), EC 3.1.1.28
   H2O + O-Acylcarnitine <-> Carboxylic acid + H+ + Carnitine  (cytosol)
   Genes: 1590_._342_._peg_._1778

32. rxn07056 (rxn07056_c), EC 3.5.1.1, 3.5.1.12, 3.5.1.19
   H2O + Amide <-> NH3 + Carboxylic acid  (cytosol)
   Genes: 1590_._342_._peg_._2262 or 1590_._342_._peg_._2939 or 1590_._342_._peg_._421 or 1590_._342_._peg_._542

33. isohexadecanoyl-lipoteichoic acid synthesis (n=24), linked, unsubstituted (rxn10297_c), EC 2.7.8.12
   24 CDPglycerol + Diglucosyl-1,2 diisohexadecanoylglycerol <-> 24 CMP + 24 H+ + Isohexadecanoyllipoteichoic acid (n=24), linked, unsubstituted  (cytosol)
   Genes: 1590_._342_._peg_._1447

34. isohexadecanoyl-lipoteichoic acid synthesis (n=24), unlinked, D-alanine substituted (rxn10324_c)
   24 ATP + 24 D-Alanine + Isohexadecanoyllipoteichoic acid (n=24), linked, unsubstituted -> 24 PPi + 24 AMP + 48 H+ + Isohexadecanoyllipoteichoic acid (n=24), linked, D-alanine substituted  (cytosol)
   Genes: 1590_._342_._peg_._818

35. isohexadecanoyl-lipoteichoic acid synthesis (n=24), linked, glucose substituted (rxn10306_c), EC 2.4.1.52
   24 UDP-glucose + Isohexadecanoyllipoteichoic acid (n=24), linked, unsubstituted <-> 24 UDP + Isohexadecanoyllipoteichoic acid (n=24), linked, glucose substituted  (cytosol)
   Genes: 1590_._342_._peg_._2792 or 1590_._342_._peg_._3 or 1590_._342_._peg_._4 or 1590_._342_._peg_._5

36. [Acyl-carrier-protein] acetyltransferase (rxn05457_c)
   CoA + Myristoyl-ACP <-> Myristoyl-CoA + ACP  (cytosol)
   Genes: 1590_._342_._peg_._290

37. stearyl-ACP:[acyl-carrier-protein] transferase (rxn05459_c), EC 2.3.1.3
   CoA + H+ + Octodecanoyl-ACP <-> strcoa + ACP  (cytosol)
   Genes: 1590_._342_._peg_._290

38. 13-methyl-tetra-decanoyl-ACP:[acyl-carrier-protein] transferase (rxn05453_c), EC 2.3.1.0
   CoA + 2 H+ + 13-methyl-tetra-decanoyl-ACP <-> fa3coa + ACP  (cytosol)
   Genes: 1590_._342_._peg_._290

39. 2-methylbutanoyl-CoA:[acyl-carrier-protein] transferase (rxn05358_c), EC 2.3.1.0
   2-Methylbutyryl-CoA + ACP <-> CoA + H+ + 2-methylbutyryl-ACP  (cytosol)
   Genes: 1590_._342_._peg_._290

40. 4-methyl-3-oxo-hexanoyl-ACP:malonyl-[acyl-carrier-protein] C-acyltransferase (decarboxylating) (rxn05359_c), EC 2.3.1.0
   Malonyl-acyl-carrierprotein- + 2-methylbutyryl-ACP -> CO2 + ACP + 4-methyl-3-oxo-hexanoyl-ACP  (cytosol)
   Genes: (1590_._342_._peg_._1186 or 1590_._342_._peg_._288) and 1590_._342_._peg_._292

41. 2-methylpropionyl-CoA:[acyl-carrier-protein] transferase (rxn05408_c), EC 2.3.1.0
   Isobutyryl-CoA + ACP <-> CoA + H+ + isobutyryl-ACP  (cytosol)
   Genes: 1590_._342_._peg_._290

42. 2-methylpropionyl-ACP:malonyl-[acyl-carrier-protein] C-acyltransferase (decarboxylating) (rxn05409_c), EC 2.3.1.0
   Malonyl-acyl-carrierprotein- + isobutyryl-ACP -> CO2 + ACP + 4-methyl-3-oxo-pentanoyl-ACP  (cytosol)
   Genes: (1590_._342_._peg_._1186 or 1590_._342_._peg_._288) and 1590_._342_._peg_._292

43. 14-methyl-hexa-decanoyl-ACP:[acyl-carrier-protein] transferase (rxn05452_c), EC 2.3.1.0
   CoA + 2 H+ + 14-methyl-hexa-decanoyl-ACP <-> fa12coa + ACP  (cytosol)
   Genes: 1590_._342_._peg_._290

44. anteisoheptadecanoyl-glycerol-3-phosphate O-acyltransferase (rxn10206_c), EC 2.3.1.15
   Glycerol-3-phosphate + fa12coa -> CoA + 1-anteisoheptadecanoyl-sn-glycerol 3-phosphate  (cytosol)

45. anteisoheptadecanoyl-1-acylglycerol-3-phosphate O-acyltransferase (rxn10215_c), EC 2.3.1.51
   fa12coa + 1-anteisoheptadecanoyl-sn-glycerol 3-phosphate -> CoA + H+ + 1,2-dianteisoheptadecanoyl-sn-glycerol 3-phosphate  (cytosol)

46. anteisoheptadecanoyl-phosphatidate cytidylyltransferase (rxn10221_c), EC 2.7.7.41
   CTP + 1,2-dianteisoheptadecanoyl-sn-glycerol 3-phosphate <-> PPi + H+ + CDP-1,2-dianteisoheptadecanoylglycerol  (cytosol)
   Genes: 1590_._342_._peg_._848

47. anteisoheptadecanoyl-CDPdiacylglycerol:sn-glycerol-3-phosphate 3-phosphatidyltransferase (rxn10260_c), EC 2.7.8.5
   Glycerol-3-phosphate + CDP-1,2-dianteisoheptadecanoylglycerol <-> CMP + Dianteisoheptadecanoylphosphatidylglycerophosphate  (cytosol)
   Genes: 1590_._342_._peg_._2007

48. anteisoheptadecanoyl-Phosphatidylglycerophosphate phosphohydrolase (rxn10266_c), EC 3.1.3.27
   H2O + Dianteisoheptadecanoylphosphatidylglycerophosphate -> Phosphate + H+ + Dianteisoheptadecanoylphosphatidylglycerol  (cytosol)

49. anteisoheptadecanoyl-cardiolipin synthase (rxn10338_c)
   2 Dianteisoheptadecanoylphosphatidylglycerol -> Glycerol + Anteisoheptadecanoylcardiolipin (B. subtilis)  (cytosol)

50. Glycerophosphodiester phosphodiesterase (Glycerophosphoglycerol) (rxn08669_c), EC 3.1.4.46
   H2O + Glycerophosphoglycerol <-> H+ + Glycerol-3-phosphate + Glycerol  (cytosol)
   Genes: 1590_._342_._peg_._19 or 1590_._342_._peg_._205 or 1590_._342_._peg_._2838 or 1590_._342_._peg_._2977

51. isopentadecanoyl-CDPdiacylglycerol:sn-glycerol-3-phosphate 3-phosphatidyltransferase (rxn10262_c), EC 2.7.8.5
   Glycerol-3-phosphate + CDP-1,2-diisopentadecanoylglycerol <-> CMP + Diisopentadecanoylphosphatidylglycerophosphate  (cytosol)
   Genes: 1590_._342_._peg_._2007

52. anteisopentadecanoyl-CDPdiacylglycerol:sn-glycerol-3-phosphate 3-phosphatidyltransferase (rxn10263_c), EC 2.7.8.5
   Glycerol-3-phosphate + CDP-1,2-dianteisopentadecanoylglycerol <-> CMP + Dianteisopentadecanoylphosphatidylglycerophosphate  (cytosol)
   Genes: 1590_._342_._peg_._2007

53. Phosphatidylglycerol synthase (n-C16:0) (rxn09111_c), EC 2.7.8.5
   Glycerol-3-phosphate + CDP-1,2-dihexadecanoylglycerol <-> CMP + Phosphatidylglycerophosphate dihexadecanoyl  (cytosol)
   Genes: 1590_._342_._peg_._2007

54. Phosphatidylglycerol synthase (n-C18:1) (rxn09114_c), EC 2.7.8.5
   Glycerol-3-phosphate + CDP-1,2-dioctadec-11-enoylglycerol <-> CMP + Phosphatidylglycerophosphate dioctadec-11-enoyl  (cytosol)
   Genes: 1590_._342_._peg_._2007

55. isohexadecanoyl-CDPdiacylglycerol:sn-glycerol-3-phosphate 3-phosphatidyltransferase (rxn10264_c), EC 2.7.8.5
   Glycerol-3-phosphate + CDP-1,2-diisohexadecanoylglycerol <-> CMP + Diisohexadecanoylphosphatidylglycerophosphate  (cytosol)
   Genes: 1590_._342_._peg_._2007

56. Phosphatidylglycerol synthase (n-C18:0) (rxn09113_c), EC 2.7.8.5
   Glycerol-3-phosphate + CDP-1,2-dioctadecanoylglycerol <-> CMP + Phosphatidylglycerophosphate dioctadecanoyl  (cytosol)
   Genes: 1590_._342_._peg_._2007

57. Phosphatidylglycerol synthase (n-C14:1) (rxn09110_c), EC 2.7.8.5
   Glycerol-3-phosphate + CDP-1,2-ditetradec-7-enoylglycerol <-> CMP + Phosphatidylglycerophosphate ditetradec-7-enoyl  (cytosol)
   Genes: 1590_._342_._peg_._2007

58. Phosphatidylglycerol synthase (n-C14:0) (rxn09109_c), EC 2.7.8.5
   Glycerol-3-phosphate + CDP-1,2-ditetradecanoylglycerol <-> CMP + Phosphatidylglycerophosphate ditetradecanoyl  (cytosol)
   Genes: 1590_._342_._peg_._2007

59. isoheptadecanoyl-CDPdiacylglycerol:sn-glycerol-3-phosphate 3-phosphatidyltransferase (rxn10259_c), EC 2.7.8.5
   Glycerol-3-phosphate + CDP-1,2-diisoheptadecanoylglycerol <-> CMP + Diisoheptadecanoylphosphatidylglycerophosphate  (cytosol)
   Genes: 1590_._342_._peg_._2007

60. isoheptadecanoyl-Phosphatidylglycerophosphate phosphohydrolase (rxn10265_c), EC 3.1.3.27
   H2O + Diisoheptadecanoylphosphatidylglycerophosphate -> Phosphate + H+ + Diisoheptadecanoylphosphatidylglycerol  (cytosol)

61. isoheptadecanoyl-cardiolipin synthase (rxn10337_c)
   2 Diisoheptadecanoylphosphatidylglycerol -> Glycerol + Isoheptadecanoylcardiolipin (B. subtilis)  (cytosol)

62. isotetradecanoyl-CDPdiacylglycerol:sn-glycerol-3-phosphate 3-phosphatidyltransferase (rxn10261_c), EC 2.7.8.5
   Glycerol-3-phosphate + CDP-1,2-diisotetradecanoylglycerol <-> CMP + Diisotetradecanoylphosphatidylglycerophosphate  (cytosol)
   Genes: 1590_._342_._peg_._2007

63. Phosphatidylglycerol synthase (n-C12:0) (rxn09108_c), EC 2.7.8.5
   Glycerol-3-phosphate + CDP-1,2-didodecanoylglycerol <-> CMP + Phosphatidylglycerophosphate didodecanoyl  (cytosol)
   Genes: 1590_._342_._peg_._2007

64. Phosphatidylglycerol synthase (n-C16:1) (rxn09112_c), EC 2.7.8.5
   Glycerol-3-phosphate + CDP-1,2-dihexadec-9-enoylglycerol <-> CMP + Phosphatidylglycerophosphate dihexadec-9-enoyl  (cytosol)
   Genes: 1590_._342_._peg_._2007

65. Lysophospholipase L2 (2-acylglycerophosphotidate, n-C18:0) (rxn08822_c), EC 3.1.1.5
   2 H+ + Glycerol-3-phosphate + ocdca -> H2O + 2-octadecanoyl-sn-glycerol 3-phosphate  (cytosol)

66. Phospholipase A1 (phosphatidate, n-C18:0) (periplasm) (rxn09128_c), EC 3.1.1.32
   H+ + ocdca + 2-octadecanoyl-sn-glycerol 3-phosphate -> H2O + 1,2-dioctadecanoyl-sn-glycerol 3-phosphate  (cytosol)

67. CDP-diacylglycerol synthetase (n-C18:0) (rxn08311_c), EC 2.7.7.41
   CTP + 1,2-dioctadecanoyl-sn-glycerol 3-phosphate <-> PPi + H+ + CDP-1,2-dioctadecanoylglycerol  (cytosol)
   Genes: 1590_._342_._peg_._848

68. diacylglycerol kinase (n-C18:0) (rxn08299_c), EC 2.7.1.107
   ADP + 1,2-dioctadecanoyl-sn-glycerol 3-phosphate -> ATP + 1,2-Diacyl-sn-glycerol dioctadecanoyl  (cytosol)

69. stearoyl-UDP-glucosyltransferase (monoglucosyl) (rxn10282_c)
   UDP-glucose + 1,2-Diacyl-sn-glycerol dioctadecanoyl -> UDP + Monoglucosyl-1,2 distearoylglycerol  (cytosol)

70. stearoyl-UDP-glucosyltransferase (diglucosyl) (rxn10273_c)
   UDP-glucose + Monoglucosyl-1,2 distearoylglycerol -> UDP + Diglucosyl-1,2 distearoylglycerol  (cytosol)

71. stearoyl-lipoteichoic acid synthesis (n=24), linked, unsubstituted (rxn10291_c), EC 2.7.8.12
   24 CDPglycerol + Diglucosyl-1,2 distearoylglycerol <-> 24 CMP + 24 H+ + Stearoyllipoteichoic acid (n=24), linked, unsubstituted  (cytosol)
   Genes: 1590_._342_._peg_._1447

72. stearoyl-lipoteichoic acid synthesis (n=24), linked, glucose substituted (rxn10300_c), EC 2.4.1.52
   24 UDP-glucose + Stearoyllipoteichoic acid (n=24), linked, unsubstituted <-> 24 UDP + Stearoyllipoteichoic acid (n=24), linked, glucose substituted  (cytosol)
   Genes: 1590_._342_._peg_._2792 or 1590_._342_._peg_._3 or 1590_._342_._peg_._4 or 1590_._342_._peg_._5

73. stearoyl-lipoteichoic acid synthesis (n=24), unlinked, D-alanine substituted (rxn10318_c)
   24 ATP + 24 D-Alanine + Stearoyllipoteichoic acid (n=24), linked, unsubstituted -> 24 PPi + 24 AMP + 48 H+ + Stearoyllipoteichoic acid (n=24), linked, D-alanine substituted  (cytosol)
   Genes: 1590_._342_._peg_._818

74. stearoyl-lipoteichoic acid synthesis (n=24), linked, N-acetylglucosamine substituted (rxn10309_c), EC 2.7.8.-
   24 UDP-N-acetylglucosamine + Stearoyllipoteichoic acid (n=24), linked, unsubstituted -> 24 UDP + Stearoyllipoteichoic acid (n=24), linked, N-acetyl-D-glucosamine  (cytosol)

75. isoheptadecanoyl-glycerol-3-phosphate O-acyltransferase (rxn10205_c), EC 2.3.1.15
   Glycerol-3-phosphate + fa11coa -> CoA + 1-isoheptadecanoyl-sn-glycerol 3-phosphate  (cytosol)

76. isoheptadecanoyl-1-acylglycerol-3-phosphate O-acyltransferase (rxn10214_c), EC 2.3.1.51
   fa11coa + 1-isoheptadecanoyl-sn-glycerol 3-phosphate -> CoA + H+ + 1,2-diisoheptadecanoyl-sn-glycerol 3-phosphate  (cytosol)

77. isoheptadecanoyl-phosphatidate cytidylyltransferase (rxn10220_c), EC 2.7.7.41
   CTP + 1,2-diisoheptadecanoyl-sn-glycerol 3-phosphate <-> PPi + H+ + CDP-1,2-diisoheptadecanoylglycerol  (cytosol)
   Genes: 1590_._342_._peg_._848

78. isoheptadecanoyl-CDPdiacylglycerol-serine O-phosphatidyltransferase (rxn10226_c), EC 2.7.8.8
   L-Serine + CDP-1,2-diisoheptadecanoylglycerol -> CMP + 2 H+ + Diisoheptadecanoylphosphatidylserine  (cytosol)

79. isoheptadecanoyl-phosphatidylserine decarboxylase (rxn10232_c), EC 4.1.1.65
   2 H+ + Diisoheptadecanoylphosphatidylserine -> CO2 + Diisoheptadecanoylphosphatidylethanolamine  (cytosol)

80. isoheptadecanoyl-Diacylglycerol kinase (rxn10253_c), EC 2.7.1.107
   ADP + 1,2-diisoheptadecanoyl-sn-glycerol 3-phosphate -> ATP + 1,2-Diisoheptadecanoyl-sn-glycerol  (cytosol)

81. isoheptadecanoyl-UDP-glucosyltransferase (monoglucosyl) (rxn10283_c)
   UDP-glucose + 1,2-Diisoheptadecanoyl-sn-glycerol -> UDP + Monoglucosyl-1,2 diisoheptadecanoylglycerol  (cytosol)

82. isoheptadecanoyl-UDP-glucosyltransferase (diglucosyl) (rxn10274_c)
   UDP-glucose + Monoglucosyl-1,2 diisoheptadecanoylglycerol -> UDP + Diglucosyl-1,2 diisoheptadecanoylglycerol  (cytosol)

83. isoheptadecanoyl-lipoteichoic acid synthesis (n=24), linked, unsubstituted (rxn10292_c), EC 2.7.8.12
   24 CDPglycerol + Diglucosyl-1,2 diisoheptadecanoylglycerol <-> 24 CMP + 24 H+ + Isoheptadecanoyllipoteichoic acid (n=24), linked, unsubstituted  (cytosol)
   Genes: 1590_._342_._peg_._1447

84. isoheptadecanoyl-lipoteichoic acid synthesis (n=24), linked, glucose substituted (rxn10301_c), EC 2.4.1.52
   24 UDP-glucose + Isoheptadecanoyllipoteichoic acid (n=24), linked, unsubstituted <-> 24 UDP + Isoheptadecanoyllipoteichoic acid (n=24), linked, glucose substituted  (cytosol)
   Genes: 1590_._342_._peg_._2792 or 1590_._342_._peg_._3 or 1590_._342_._peg_._4 or 1590_._342_._peg_._5

85. isoheptadecanoyl-lipoteichoic acid synthesis (n=24), unlinked, D-alanine substituted (rxn10319_c)
   24 ATP + 24 D-Alanine + Isoheptadecanoyllipoteichoic acid (n=24), linked, unsubstituted -> 24 PPi + 24 AMP + 48 H+ + Isoheptadecanoyllipoteichoic acid (n=24), linked, D-alanine substituted  (cytosol)
   Genes: 1590_._342_._peg_._818

86. isoheptadecanoyl-lipoteichoic acid synthesis (n=24), linked, N-acetylglucosamine substituted (rxn10310_c), EC 2.7.8.-
   24 UDP-N-acetylglucosamine + Isoheptadecanoyllipoteichoic acid (n=24), linked, unsubstituted -> 24 UDP + Isoheptadecanoyllipoteichoic acid (n=24), linked, N-acetyl-D-glucosamine  (cytosol)

87. anteisoheptadecanoyl-CDPdiacylglycerol-serine O-phosphatidyltransferase (rxn10227_c), EC 2.7.8.8
   L-Serine + CDP-1,2-dianteisoheptadecanoylglycerol -> CMP + 2 H+ + Dianteisoheptadecanoylphosphatidylserine  (cytosol)

88. anteisoheptadecanoyl-phosphatidylserine decarboxylase (rxn10233_c), EC 4.1.1.65
   2 H+ + Dianteisoheptadecanoylphosphatidylserine -> CO2 + Dianteisoheptadecanoylphosphatidylethanolamine  (cytosol)

89. anteisoheptadecanoyl-Diacylglycerol kinase (rxn10254_c), EC 2.7.1.107
   ADP + 1,2-dianteisoheptadecanoyl-sn-glycerol 3-phosphate -> ATP + 1,2-Dianteisoheptadecanoyl-sn-glycerol  (cytosol)

90. anteisoheptadecanoyl-UDP-glucosyltransferase (monoglucosyl) (rxn10284_c)
   UDP-glucose + 1,2-Dianteisoheptadecanoyl-sn-glycerol -> UDP + Monoglucosyl-1,2 dianteisoheptadecanoylglycerol  (cytosol)

91. anteisoheptadecanoyl-UDP-glucosyltransferase (diglucosyl) (rxn10275_c)
   UDP-glucose + Monoglucosyl-1,2 dianteisoheptadecanoylglycerol -> UDP + Diglucosyl-1,2 dianteisoheptadecanoylglycerol  (cytosol)

92. anteisoheptadecanoyl-lipoteichoic acid synthesis (n=24), linked, unsubstituted (rxn10293_c), EC 2.7.8.12
   24 CDPglycerol + Diglucosyl-1,2 dianteisoheptadecanoylglycerol <-> 24 CMP + 24 H+ + Anteisoheptadecanoyllipoteichoic acid (n=24), linked, unsubstituted  (cytosol)
   Genes: 1590_._342_._peg_._1447

93. anteisoheptadecanoyl-lipoteichoic acid synthesis (n=24), linked, glucose substituted (rxn10302_c), EC 2.4.1.52
   24 UDP-glucose + Anteisoheptadecanoyllipoteichoic acid (n=24), linked, unsubstituted <-> 24 UDP + Anteisoheptadecanoyllipoteichoic acid (n=24), linked, glucose substituted  (cytosol)
   Genes: 1590_._342_._peg_._2792 or 1590_._342_._peg_._3 or 1590_._342_._peg_._4 or 1590_._342_._peg_._5

94. anteisoheptadecanoyl-lipoteichoic acid synthesis (n=24), unlinked, D-alanine substituted (rxn10320_c)
   24 ATP + 24 D-Alanine + Anteisoheptadecanoyllipoteichoic acid (n=24), linked, unsubstituted -> 24 PPi + 24 AMP + 48 H+ + Anteisoheptadecanoyllipoteichoic acid (n=24), linked, D-alanine substituted  (cytosol)
   Genes: 1590_._342_._peg_._818

95. anteisoheptadecanoyl-lipoteichoic acid synthesis (n=24), linked, N-acetylglucosamine substituted (rxn10311_c), EC 2.7.8.-
   24 UDP-N-acetylglucosamine + Anteisoheptadecanoyllipoteichoic acid (n=24), linked, unsubstituted -> 24 UDP + Anteisoheptadecanoyllipoteichoic acid (n=24), linked, N-acetyl-D-glucosamine  (cytosol)

96. 12-methyl-tetra-decanoyl-ACP:[acyl-carrier-protein] transferase (rxn05451_c), EC 2.3.1.0
   CoA + 2 H+ + 12-methyl-tetra-decanoyl-ACP <-> fa4coa + ACP  (cytosol)
   Genes: 1590_._342_._peg_._290

97. 12-methyl-tridecanoyl-ACP:[acyl-carrier-protein] transferase (rxn05455_c), EC 2.3.1.0
   CoA + 2 H+ + 12-methyl-tridecanoyl-ACP <-> fa1coa + ACP  (cytosol)
   Genes: 1590_._342_._peg_._290

98. 15-methyl-hexa-decanoyl-ACP:[acyl-carrier-protein] transferase (rxn05454_c), EC 2.3.1.0
   CoA + 2 H+ + 15-methyl-hexa-decanoyl-ACP <-> fa11coa + ACP  (cytosol)
   Genes: 1590_._342_._peg_._290

99. 14-methyl-pentadecanoyl-ACP:[acyl-carrier-protein] transferase (rxn05456_c), EC 2.3.1.0
   CoA + 2 H+ + 14-methyl-pentadecanoyl-ACP <-> fa6coa + ACP  (cytosol)
   Genes: 1590_._342_._peg_._290

100. 3-methylbutanoyl-CoA:[acyl-carrier-protein] transferase (rxn05383_c), EC 2.3.1.0
   Isovaleryl-CoA + ACP <-> CoA + H+ + isovaleryl-ACP  (cytosol)
   Genes: 1590_._342_._peg_._290

101. 3-methylbutanoyl-ACP:malonyl-[acyl-carrier-protein] C-acyltransferase (decarboxylating) (rxn05384_c), EC 2.3.1.0
   Malonyl-acyl-carrierprotein- + isovaleryl-ACP -> CO2 + ACP + 5-methyl-3-oxo-hexanoyl-ACP  (cytosol)
   Genes: (1590_._342_._peg_._1186 or 1590_._342_._peg_._288) and 1590_._342_._peg_._292

102. 5-methyl-3-oxo-hexanoyl-ACP:NADP+ oxidoreductase (rxn05385_c), EC 1.1.1.0
   NADPH + H+ + 5-methyl-3-oxo-hexanoyl-ACP -> NADP + 5-methyl-3-hydroxy-hexanoyl-ACP  (cytosol)

103. 5-methyl-3-hydroxy-hexanoyl-ACP hydro-lyase (rxn05386_c), EC 4.2.1.0
   5-methyl-3-hydroxy-hexanoyl-ACP -> H2O + 5-methyl-trans-hex-2-enoyl-ACP  (cytosol)

104. 5-methyl-trans-hex-2-enoyl-ACP:NAD+ oxidoreductase (A-specific) (rxn05439_c), EC 1.3.1.0
   NADH + H+ + 5-methyl-trans-hex-2-enoyl-ACP -> NAD + 5-methyl-hexanoyl-ACP  (cytosol)
   Genes: 1590_._342_._peg_._298

105. 5-methyl-hexanoyl-ACP:malonyl-[acyl-carrier-protein] C-acyltransferase (decarboxylating) (rxn05388_c), EC 2.3.1.0
   Malonyl-acyl-carrierprotein- + 5-methyl-hexanoyl-ACP -> CO2 + ACP + 7-methyl-3-oxo-octanoyl-ACP  (cytosol)
   Genes: (1590_._342_._peg_._1186 or 1590_._342_._peg_._288) and 1590_._342_._peg_._292

106. 7-methyl-3-oxo-octanoyl-ACP:NADP+ oxidoreductase (rxn05389_c), EC 1.1.1.0
   NADPH + H+ + 7-methyl-3-oxo-octanoyl-ACP -> NADP + 7-methyl-3-hydroxy-octanoyl-ACP  (cytosol)

107. 7-methyl-3-hydroxy-octanoyl-ACP hydro-lyase (rxn05390_c), EC 4.2.1.0
   7-methyl-3-hydroxy-octanoyl-ACP -> H2O + 7-methyl-trans-oct-2-enoyl-ACP  (cytosol)

108. 7-methyl-trans-oct-2-enoyl-ACP:NAD+ oxidoreductase (A-specific) (rxn05440_c), EC 1.3.1.0
   NADH + H+ + 7-methyl-trans-oct-2-enoyl-ACP -> NAD + 7-methyl-octanoyl-ACP  (cytosol)
   Genes: 1590_._342_._peg_._298

109. 7-methyl-octanoyl-ACP:malonyl-[acyl-carrier-protein] C-acyltransferase (decarboxylating) (rxn05392_c), EC 2.3.1.0
   Malonyl-acyl-carrierprotein- + 7-methyl-octanoyl-ACP -> CO2 + ACP + 9-methyl-3-oxo-decanoyl-ACP  (cytosol)
   Genes: (1590_._342_._peg_._1186 or 1590_._342_._peg_._288) and 1590_._342_._peg_._292

110. 9-methyl-3-oxo-decanoyl-ACP:NADP+ oxidoreductase (rxn05393_c), EC 1.1.1.0
   NADPH + H+ + 9-methyl-3-oxo-decanoyl-ACP -> NADP + 9-methyl-3-hydroxy-decanoyl-ACP  (cytosol)

111. 9-methyl-3-hydroxy-decanoyl-ACP hydro-lyase (rxn05394_c), EC 4.2.1.0
   9-methyl-3-hydroxy-decanoyl-ACP -> H2O + 9-methyl-trans-dec-2-enoyl-ACP  (cytosol)

112. 9-methyl-trans-dec-2-enoyl-ACP:NAD+ oxidoreductase (A-specific) (rxn05441_c), EC 1.3.1.0
   NADH + H+ + 9-methyl-trans-dec-2-enoyl-ACP -> NAD + 9-methyl-decanoyl-ACP  (cytosol)
   Genes: 1590_._342_._peg_._298

113. 9-methyl-decanoyl-ACP:malonyl-[acyl-carrier-protein] C-acyltransferase (decarboxylating) (rxn05396_c), EC 2.3.1.0
   Malonyl-acyl-carrierprotein- + 9-methyl-decanoyl-ACP -> CO2 + ACP + 11-methyl-3-oxo-dodecanoyl-ACP  (cytosol)
   Genes: (1590_._342_._peg_._1186 or 1590_._342_._peg_._288) and 1590_._342_._peg_._292

114. 11-methyl-3-oxo-dodecanoyl-ACP:NADP+ oxidoreductase (rxn05397_c), EC 1.1.1.0
   NADPH + H+ + 11-methyl-3-oxo-dodecanoyl-ACP -> NADP + 11-methyl-3-hydroxy-dodecanoyl-ACP  (cytosol)

115. 11-methyl-3-hydroxy-dodecanoyl-ACP hydro-lyase (rxn05398_c), EC 4.2.1.0
   11-methyl-3-hydroxy-dodecanoyl-ACP -> H2O + 11-methyl-trans-dodec-2-enoyl-ACP  (cytosol)

116. 11-methyl-trans-dodec-2-enoyl-ACP:NAD+ oxidoreductase (A-specific) (rxn05442_c), EC 1.3.1.0
   NADH + H+ + 11-methyl-trans-dodec-2-enoyl-ACP -> NAD + 11-methyl-dodecanoyl-ACP  (cytosol)
   Genes: 1590_._342_._peg_._298

117. 11-methyl-dodecanoyl-ACP:malonyl-[acyl-carrier-protein] C-acyltransferase (decarboxylating) (rxn05400_c), EC 2.3.1.0
   Malonyl-acyl-carrierprotein- + 11-methyl-dodecanoyl-ACP -> CO2 + ACP + 13-methyl-3-oxo-tetra-decanoyl-ACP  (cytosol)
   Genes: (1590_._342_._peg_._1186 or 1590_._342_._peg_._288) and 1590_._342_._peg_._292

118. 13-methyl-3-oxo-tetra-decanoyl-ACP:NADP+ oxidoreductase (rxn05401_c), EC 1.1.1.0
   NADPH + H+ + 13-methyl-3-oxo-tetra-decanoyl-ACP -> NADP + 13-methyl-3-hydroxy-tetra-decanoyl-ACP  (cytosol)

119. 13-methyl-3-hydroxy-tetra-decanoyl-ACP hydro-lyase (rxn05402_c), EC 4.2.1.0
   13-methyl-3-hydroxy-tetra-decanoyl-ACP -> H2O + 13-methyl-trans-tetra-dec-2-enoyl-ACP  (cytosol)

120. 13-methyl-trans-tetra-dec-2-enoyl-ACP:NAD+ oxidoreductase (A-specific) (rxn05443_c), EC 1.3.1.0
   NADH + H+ + 13-methyl-trans-tetra-dec-2-enoyl-ACP -> NAD + 13-methyl-tetra-decanoyl-ACP  (cytosol)
   Genes: 1590_._342_._peg_._298

121. 13-methyl-tetra-decanoyl-ACP:malonyl-[acyl-carrier-protein] C-acyltransferase (decarboxylating) (rxn05404_c), EC 2.3.1.0
   Malonyl-acyl-carrierprotein- + 13-methyl-tetra-decanoyl-ACP -> CO2 + ACP + 15-methyl-3-oxo-hexa-decanoyl-ACP  (cytosol)
   Genes: (1590_._342_._peg_._1186 or 1590_._342_._peg_._288) and 1590_._342_._peg_._292

122. 15-methyl-3-oxo-hexa-decanoyl-ACP:NADP+ oxidoreductase (rxn05405_c), EC 1.1.1.0
   NADPH + H+ + 15-methyl-3-oxo-hexa-decanoyl-ACP -> NADP + 15-methyl-3-hydroxy-hexa-decanoyl-ACP  (cytosol)

123. 15-methyl-3-hydroxy-hexa-decanoyl-ACP hydro-lyase (rxn05406_c), EC 4.2.1.0
   15-methyl-3-hydroxy-hexa-decanoyl-ACP -> H2O + 15-methyl-trans-hexa-dec-2-enoyl-ACP  (cytosol)

124. 15-methyl-trans-hexa-dec-2-enoyl-ACP:NAD+ oxidoreductase (A-specific) (rxn05444_c), EC 1.3.1.0
   NADH + H+ + 15-methyl-trans-hexa-dec-2-enoyl-ACP -> NAD + 15-methyl-hexa-decanoyl-ACP  (cytosol)
   Genes: 1590_._342_._peg_._298

125. 4-methyl-3-oxo-hexanoyl-ACP:NADP+ oxidoreductase (rxn05360_c), EC 1.1.1.0
   NADPH + H+ + 4-methyl-3-oxo-hexanoyl-ACP -> NADP + 4-methyl-3-hydroxy-hexanoyl-ACP  (cytosol)

126. 4-methyl-3-hydroxy-hexanoyl-ACP hydro-lyase (rxn05361_c), EC 4.2.1.0
   4-methyl-3-hydroxy-hexanoyl-ACP -> H2O + 4-methyl-trans-hex-2-enoyl-ACP  (cytosol)

127. 4-methyl-trans-hex-2-enoyl-ACP:NAD+ oxidoreductase (A-specific) (rxn05433_c), EC 1.3.1.0
   NADH + H+ + 4-methyl-trans-hex-2-enoyl-ACP -> NAD + 4-methyl-hexanoyl-ACP  (cytosol)
   Genes: 1590_._342_._peg_._298

128. 4-methyl-hexanoyl-ACP:malonyl-[acyl-carrier-protein] C-acyltransferase (decarboxylating) (rxn05363_c), EC 2.3.1.0
   Malonyl-acyl-carrierprotein- + 4-methyl-hexanoyl-ACP -> CO2 + ACP + 6-methyl-3-oxo-octanoyl-ACP  (cytosol)
   Genes: (1590_._342_._peg_._1186 or 1590_._342_._peg_._288) and 1590_._342_._peg_._292

129. 6-methyl-3-oxo-octanoyl-ACP:NADP+ oxidoreductase (rxn05364_c), EC 1.1.1.0
   NADPH + H+ + 6-methyl-3-oxo-octanoyl-ACP -> NADP + 6-methyl-3-hydroxy-octanoyl-ACP  (cytosol)

130. 6-methyl-3-hydroxy-octanoyl-ACP hydro-lyase (rxn05365_c), EC 4.2.1.0
   6-methyl-3-hydroxy-octanoyl-ACP -> H2O + 6-methyl-trans-oct-2-enoyl-ACP  (cytosol)

131. 6-methyl-trans-oct-2-enoyl-ACP:NAD+ oxidoreductase (A-specific) (rxn05434_c), EC 1.3.1.0
   NADH + H+ + 6-methyl-trans-oct-2-enoyl-ACP -> NAD + 6-methyl-octanoyl-ACP  (cytosol)
   Genes: 1590_._342_._peg_._298

132. 6-methyl-octanoyl-ACP:malonyl-[acyl-carrier-protein] C-acyltransferase (decarboxylating) (rxn05367_c), EC 2.3.1.0
   Malonyl-acyl-carrierprotein- + 6-methyl-octanoyl-ACP -> CO2 + ACP + 8-methyl-3-oxo-decanoyl-ACP  (cytosol)
   Genes: (1590_._342_._peg_._1186 or 1590_._342_._peg_._288) and 1590_._342_._peg_._292

133. 8-methyl-3-oxo-decanoyl-ACP:NADP+ oxidoreductase (rxn05368_c), EC 1.1.1.0
   NADPH + H+ + 8-methyl-3-oxo-decanoyl-ACP -> NADP + 8-methyl-3-hydroxy-decanoyl-ACP  (cytosol)

134. 8-methyl-3-hydroxy-decanoyl-ACP hydro-lyase (rxn05369_c), EC 4.2.1.0
   8-methyl-3-hydroxy-decanoyl-ACP -> H2O + 8-methyl-trans-dec-2-enoyl-ACP  (cytosol)

135. 8-methyl-trans-dec-2-enoyl-ACP:NAD+ oxidoreductase (A-specific) (rxn05435_c), EC 1.3.1.0
   NADH + H+ + 8-methyl-trans-dec-2-enoyl-ACP -> NAD + 8-methyl-decanoyl-ACP  (cytosol)
   Genes: 1590_._342_._peg_._298

136. 8-methyl-decanoyl-ACP:malonyl-[acyl-carrier-protein] C-acyltransferase (decarboxylating) (rxn05371_c), EC 2.3.1.0
   Malonyl-acyl-carrierprotein- + 8-methyl-decanoyl-ACP -> CO2 + ACP + 10-methyl-3-oxo-dodecanoyl-ACP  (cytosol)
   Genes: (1590_._342_._peg_._1186 or 1590_._342_._peg_._288) and 1590_._342_._peg_._292

137. 10-methyl-3-oxo-dodecanoyl-ACP:NADP+ oxidoreductase (rxn05372_c), EC 1.1.1.0
   NADPH + H+ + 10-methyl-3-oxo-dodecanoyl-ACP -> NADP + 10-methyl-3-hydroxy-dodecanoyl-ACP  (cytosol)

138. 10-methyl-3-hydroxy-dodecanoyl-ACP hydro-lyase (rxn05373_c), EC 4.2.1.0
   10-methyl-3-hydroxy-dodecanoyl-ACP -> H2O + 10-methyl-trans-dodec-2-enoyl-ACP  (cytosol)

139. 10-methyl-trans-dodec-2-enoyl-ACP:NAD+ oxidoreductase (A-specific) (rxn05436_c), EC 1.3.1.0
   NADH + H+ + 10-methyl-trans-dodec-2-enoyl-ACP -> NAD + 10-methyl-dodecanoyl-ACP  (cytosol)
   Genes: 1590_._342_._peg_._298

140. 10-methyl-dodecanoyl-ACP:malonyl-[acyl-carrier-protein] C-acyltransferase (decarboxylating) (rxn05375_c), EC 2.3.1.0
   Malonyl-acyl-carrierprotein- + 10-methyl-dodecanoyl-ACP -> CO2 + ACP + 12-methyl-3-oxo-tetra-decanoyl-ACP  (cytosol)
   Genes: (1590_._342_._peg_._1186 or 1590_._342_._peg_._288) and 1590_._342_._peg_._292

141. 12-methyl-3-oxo-tetra-decanoyl-ACP:NADP+ oxidoreductase (rxn05376_c), EC 1.1.1.0
   NADPH + H+ + 12-methyl-3-oxo-tetra-decanoyl-ACP -> NADP + 12-methyl-3-hydroxy-tetra-decanoyl-ACP  (cytosol)

142. 12-methyl-3-hydroxy-tetra-decanoyl-ACP hydro-lyase (rxn05377_c), EC 4.2.1.0
   12-methyl-3-hydroxy-tetra-decanoyl-ACP -> H2O + 12-methyl-trans-tetra-dec-2-enoyl-ACP  (cytosol)